6-hydroxymethyl-dihydropterin diphosphate biosynthesis IV (Plasmodium) in an organism or community that the file does not name
Subsystem of CC (cumbof/muODE), a genome-scale metabolic model of an organism or community that the file does not name. It holds 7 reactions and 2 genes.

reaction | equation | compartment | EC | gene rule | PMID
rxn00299_c0: GTP 7,8-8,9-dihydrolase | H2O + GTP → 2 H+ + Formate + 7,8-Dihydroneopterin 3'-triphosphate | cytosol | 3.5.4.16 | CP102277_1_810 | -
rxn03419_c0: formamidopyrimidine nucleoside triphosphate amidohydrolase | H2O + Formamidopyrimidine nucleoside triphosphate ⇌ H+ + Formate + 2,5-Diaminopyrimidine nucleoside triphosphate | cytosol | 3.5.4.16 | CP102277_1_810 | -
rxn03421_c0: 2,5-Diaminopyrimidine nucleoside triphosphate mutase | 2,5-Diaminopyrimidine nucleoside triphosphate ⇌ 2,5-Diamino-6-(5'-triphosphoryl-3',4'-trihydroxy-2'-oxopentyl)- amino-4-oxopyrimidine | cytosol | 3.5.4.16 | CP102277_1_810 | -
rxn03174_c0: 2-Amino-4-hydroxy-6-(erythro-1,2,3-trihydroxypropyl) dihydropteridine triphosphate hydrolase | 2,5-Diamino-6-(5'-triphosphoryl-3',4'-trihydroxy-2'-oxopentyl)- amino-4-oxopyrimidine → H2O + 7,8-Dihydroneopterin 3'-triphosphate | cytosol | 3.5.4.16 | CP102277_1_810 | -
rxn00302_c0: GTP 8,9-hydrolase | H2O + GTP → H+ + Formamidopyrimidine nucleoside triphosphate | cytosol | 3.5.4.16 | CP102277_1_810 | -
rxn02503_c0: ATP:2-amino-4-hydroxy-6-hydroxymethyl-7,8-dihydropteridine 6'-pyrophosphotransferase | ATP + 6-hydroxymethyl dihydropterin → H+ + AMP + 2-Amino-4-hydroxy-6-hydroxymethyl-7-8-dihydropteridinediphosphate | cytosol | 2.7.6.3 | CP102277_1_813 | -
rxn45543_c0: 2-amino-4-hydroxy-6-hydroxymethyldihydropteridine diphosphokinase | ATP + 2-amino-6-[1-hydroxyethyl]-7-methyl-7,8-dihydropterin → 2 H+ + AMP + [1-(2-amino-7-methyl-4-oxo-7,8-dihydro-3H-pteridin-6-yl)]ethyl diphosphate | cytosol | 2.7.6.3 | CP102277_1_813 | -

Genes: CP102277_1_810, CP102277_1_813